AGORA2 Streptococcus agalactiae GB00984: Cell wall biosynthesis
Organism: Streptococcus agalactiae GB00984
60 reactions and 33 genes.

- CMP + 2 proton + Plasmenylethanolamine <=> 1-Alkenyl-2-acylglycerol + CDP-ethanolamine(1-) in the cytosol. R07384, encoded by mraY [WP_000480020.1] or SAG0375_RS118495.
- N-Acetyl-beta-D-mannosaminyl-1,4-N-acetyl-D- glucosaminyldiphosphoundecaprenol + 45 CDPglycerol <=> 45 CMP + 45 proton + Prenol-45n teichoic acid in the cytosol. CDP-glycerol polyglycerophosphate glycerophosphotransferase, no gene assigned.
- 45 D-alanine + 45 ATP + Prenol-45n teichoic acid => 45 AMP + 45 Water + 45 Diphosphate + Prenol-45n teichoic acid-alanine substituted in the cytosol. D-alanine-polyphosphoribitol ligase, encoded by SAG0375_RS119505 and SAG0375_RS119490 and (SAG0375_RS119500 or dltC [WP_000351975.1]) and SAG0375_RS119495.
- Peptidoglycan polymer (n-1 subunits) + Prenol-45n teichoic acid-alanine substituted <=> glycerol teichoic acid (n=45), linked, D-ala substituted + Undecaprenyl phosphate in the cytosol. Teichoic acid D-alanine substituted export, no gene assigned.
- UDP-N-acetyl-alpha-D-glucosamine(2-) + Undecaprenyl phosphate => UMP + Undecaprenyl diphospho N-acetyl-glucosamine in the cytosol. UDP-N-acetylglucosamine:undecaprenylphosphate N-acetylglucosamine -1-phosphate transferase (EC 2.7.8.33), encoded by SAG0375_RS113435.
- Water + 30 UDP-N-acetyl-D-galactosamine(2-) + 30 UDPglucose <=> minor teichoic acid (acetylgalactosamine glucose phosphate, n=30) + 30 UDP + 30 UMP in the cytosol. Minor teichoic acid synthesis (n=30), no gene assigned.
- UDP-N-acetylmuramoyl-L-alanyl-gamma-D-glutamyl-L-lysyl-D-alanyl-D-alanine + Undecaprenyl phosphate => Undecaprenyl-diphospho-N-acetylmuramoyl-L-alanyl-gamma-D-glutamyl-L-lysyl-D-alanyl-D-alanine + UMP in the cytosol. phospho-N-acetylmuramoyl-pentapeptide-transferase (gamma-glutamate) (EC 2.7.8.13), encoded by SAG0375_RS118495 or mraY [WP_000480020.1].
- Undecaprenyl-diphospho-N-acetylmuramoyl-L-alanyl-gamma-D-glutamyl-L-lysyl-D-alanyl-D-alanine + UDP-N-acetyl-alpha-D-glucosamine(2-) => proton + Undecaprenyl-diphospho-N-acetylmuramoyl-(N-acetylglucosamine)-L-alanyl-gamma-D-glutamyl-L-lysyl-D-alanyl-D-alanine + UDP in the cytosol. UDP-N-acetylglucosamine-N-acetylmuramyl-(pentapeptide)pyrophosphoryl-undecaprenol N-acetylglucosamine transferase (EC 2.4.1.227), encoded by QOR44_RS02635 [WP_000516700.1] or SAG0375_RS115240.
- ATP + Ammonium + Undecaprenyl-diphospho-N-acetylmuramoyl-(N-acetylglucosamine)-L-alanyl-gamma-D-glutamyl-L-lysyl-D-alanyl-D-alanine => ADP + proton + hydrogenphosphate + Undecaprenyl-diphospho-N-acetylmuramoyl-(N-acetylglucosamine)-L-alanyl-D-isoglutaminyl-L-lysyl-D-alanyl-D-alanine in the cytosol. glutamine synthetase (uaaGgla) (EC 6.3.1.2), encoded by SAG0375_RS119625.
- Undecaprenyl phosphate + UDP-N-acetylmuramoyl-L-alanyl-D-glutamyl-meso-2,6-diaminopimeloyl-D-alanyl-D-alanine => Undecaprenyl-diphospho-N-acetylmuramoyl-L-alanyl-D-glutamyl-meso-2,6-diaminopimeloyl-D-alanyl-D-alanine + UMP in the cytosol. phospho-N-acetylmuramoyl-pentapeptide-transferase (meso-2,6-diaminopimelate) (EC 2.7.8.13), encoded by mraY [WP_000480020.1] or SAG0375_RS118495.
- UDP-N-acetyl-alpha-D-glucosamine(2-) + Undecaprenyl-diphospho-N-acetylmuramoyl-L-alanyl-D-glutamyl-meso-2,6-diaminopimeloyl-D-alanyl-D-alanine => proton + Undecaprenyl-diphospho-N-acetylmuramoyl-(N-acetylglucosamine)-L-ala-D-glu-meso-2,6-diaminopimeloyl-D-ala-D-ala + UDP in the cytosol. UDP-N-acetylglucosamine-N-acetylmuramyl-(pentapeptide)pyrophosphoryl-undecaprenol N-acetylglucosamine transferase (EC 2.4.1.227), encoded by SAG0375_RS115240 or QOR44_RS02635 [WP_000516700.1].
- ATP + Ammonium + Undecaprenyl-diphospho-N-acetylmuramoyl-(N-acetylglucosamine)-L-ala-D-glu-meso-2,6-diaminopimeloyl-D-ala-D-ala => ADP + proton + hydrogenphosphate + Undecaprenyl-diphospho-N-acetylmuramoyl-(N-acetylglucosamine)-L-alanyl-D-glutaminyl-meso-2,6-diaminopimeloyl-D-alanyl-D-alanine in the cytosol. glutamine synthetase (uaagmda) (EC 6.3.1.2), encoded by SAG0375_RS119625.
- Peptidoglycan polymer (n-1 subunits) + proton + Undecaprenyl-diphospho-N-acetylmuramoyl-(N-acetylglucosamine)-L-ala-D-glu-meso-2,6-diaminopimeloyl-D-ala-D-ala => Peptidoglycan polymer (n subunits) + Carbon dioxide + Undecaprenyl diphosphate in the cytosol. Peptidoglycan subunit synthesis, encoded by SAG0375_RS119325 or SAG0375_RS118445 or SAG0375_RS116955.
- Water + Undecaprenyl diphosphate => proton + hydrogenphosphate + Undecaprenyl phosphate in the cytosol. undecaprenyl-diphosphatase (EC 3.6.1.27), encoded by WP_000905327.1 or SAG0375_RS113425.
- Peptidoglycan polymer (n-1 subunits) + Prenol-45n teichoic acid-glucose substituted <=> glycerol teichoic acid (n=45), linked, glucose substituted + Undecaprenyl phosphate in the cytosol. Teichoic acid glucose substituted export, no gene assigned.
- Peptidoglycan polymer (n-1 subunits) + Prenol-45n teichoic acid <=> glycerol teichoic acid (n=45), linked, unsubstituted + Undecaprenyl phosphate in the cytosol. Teichoic acid unsubstituted export, no gene assigned.
- Prenol-45n teichoic acid + 45 UDPglucose <=> 45 proton + Prenol-45n teichoic acid-glucose substituted + 45 UDP in the cytosol. Polyglycerol-phosphate alpha-glucosyltransferase, no gene assigned.
- Ethanolamine => Acetaldehyde + Ammonium in the cytosol. Ethanolamine ammonia-lyase (EC 4.3.1.7), encoded by SAG0375_RS117275 or WP_000572887.1.
- Acetyl-CoA + D-Glucosamine 1-phosphate => N-Acetyl-D-glucosamine 1-phosphate + Coenzyme A + proton in the cytosol. glucosamine-1-phosphate N-acetyltransferase (EC 2.3.1.157), encoded by 1154966.3.1092_5_4.peg.
- ATP + Ammonium + Undecaprenyl-diphospho-N-acetylmuramoyl-(N-acetylglucosamine)-L-alanyl-D-glutamyl-L-lysyl-D-alanyl-D-alanine => ADP + proton + hydrogenphosphate + Undecaprenyl-diphospho-N-acetylmuramoyl-(N-acetylglucosamine)-L-alanyl-D-glutaminyl-L-lysyl-D-alanyl-D-alanine in the cytosol. glutamine synthetase (uaaAgld) (EC 6.3.1.2), encoded by SAG0375_RS119625.
- Glycerol 3-phosphate + fa6coa,Iso-C16:0 CoA Isohexadecanoyl-CoA <=> 1-hexadecanoyl-sn-glycerol 3-phosphate + Coenzyme A in the cytosol. Hexadecanoyl(palmitoyl)-glycerol-3-phosphate O-acyltransferase, encoded by WP_001021323.1 or (SAG0375_RS117150 and SAG0375_RS120315).
- 1,2-Diisoheptadecanoyl-sn-glycerol + UDPglucose <=> proton + Monoglucosyl-1,2 diisoheptadecanoylglycerol + UDP in the cytosol. isoheptadecanoyl-UDP-glucosyltransferase (monoglucosyl), no gene assigned.
- Monoglucosyl-1,2 diisoheptadecanoylglycerol + UDPglucose <=> Diglucosyl-1,2 diisoheptadecanoylglycerol + proton + UDP in the cytosol. isoheptadecanoyl-UDP-glucosyltransferase (diglucosyl), no gene assigned.
- 24 CDPglycerol + Diglucosyl-1,2 diisoheptadecanoylglycerol <=> 24 CMP + 24 proton + Isoheptadecanoyllipoteichoic acid (n=24), linked, unsubstituted in the cytosol. isoheptadecanoyl-lipoteichoic acid synthesis (n=24), linked, unsubstituted (EC 2.7.8.12), no gene assigned.
- Isoheptadecanoyllipoteichoic acid (n=24), linked, unsubstituted + 24 UDPglucose <=> 24 proton + Isoheptadecanoyllipoteichoic acid (n=24), linked, glucose substituted + 24 UDP in the cytosol. Isoheptadecanoyl-lipoteichoic acid synthesis n=24 linked glucose substituted, no gene assigned.
- 24 D-alanine + 24 ATP + Isoheptadecanoyllipoteichoic acid (n=24), linked, unsubstituted => 24 AMP + 24 Water + Isoheptadecanoyllipoteichoic acid (n=24), linked, D-alanine substituted + 24 Diphosphate in the cytosol. Isoheptadecanoyl-lipoteichoic acid synthesis n=24 unlinked D-alanine substituted, encoded by SAG0375_RS119505.
- Isoheptadecanoyllipoteichoic acid (n=24), linked, unsubstituted + 24 UDP-N-acetyl-alpha-D-glucosamine(2-) <=> 24 proton + Isoheptadecanoyllipoteichoic acid (n=24), linked, N-acetyl-D-glucosamine + 24 UDP in the cytosol. isoheptadecanoyl-lipoteichoic acid synthesis (n=24), linked, N-acetylglucosamine substituted (EC 2.7.8.-), encoded by SAG0375_RS113435.
- D-Glucosamine 1-phosphate <=> D-Glucosamine 6-phosphate in the cytosol. phosphoglucosamine mutase (EC 5.4.2.10), encoded by 1154966.3.1980_3.peg.
- Glycerol 3-phosphate + Stearoyl-CoA (n-C18:0CoA) => 1-octadecanoyl-sn-glycerol 3-phosphate + Coenzyme A in the cytosol. Stearoyl-glycerol-3-phosphate O-acyltransferase, encoded by WP_001021323.1 or (SAG0375_RS117150 and SAG0375_RS120315).
- 1,2-Diacyl-sn-glycerol (dioctadecanoyl, n-C18:0) + UDPglucose => proton + Monoglucosyl-1,2 distearoylglycerol + UDP in the cytosol. Stearoyl-UDP-glucosyltransferase monoglucosyl, no gene assigned.
- Monoglucosyl-1,2 distearoylglycerol + UDPglucose => Diglucosyl-1,2 distearoylglycerol + proton + UDP in the cytosol. Stearoyl-UDP-glucosyltransferase diglucosyl, no gene assigned.
- 24 CDPglycerol + Diglucosyl-1,2 distearoylglycerol <=> 24 CMP + 24 proton + Stearoyllipoteichoic acid (n=24), linked, unsubstituted in the cytosol. stearoyl-lipoteichoic acid synthesis (n=24), linked, unsubstituted (EC 2.7.8.12), no gene assigned.
- Stearoyllipoteichoic acid (n=24), linked, unsubstituted + 24 UDPglucose <=> 24 proton + Stearoyllipoteichoic acid (n=24), linked, glucose substituted + 24 UDP in the cytosol. Stearoyl-lipoteichoic acsd synthesis n=24 linked glucose substituted, no gene assigned.
- 24 D-alanine + 24 ATP + Stearoyllipoteichoic acid (n=24), linked, unsubstituted => 24 AMP + 24 Water + 24 Diphosphate + Stearoyllipoteichoic acid (n=24), linked, D-alanine substituted in the cytosol. Stearoyl-lipoteichoic acid synthesis n=24 unlinked D-alanine substituted, encoded by SAG0375_RS119505.
- Stearoyllipoteichoic acid (n=24), linked, unsubstituted + 24 UDP-N-acetyl-alpha-D-glucosamine(2-) <=> 24 proton + Stearoyllipoteichoic acid (n=24), linked, N-acetyl-D-glucosamine + 24 UDP in the cytosol. stearoyl-lipoteichoic acid synthesis (n=24), linked, N-acetylglucosamine substituted (EC 2.7.8.-), encoded by SAG0375_RS113435.
- Glycerol 3-phosphate + Tetradecanoyl-CoA (n-C14:0CoA) <=> 1-tetradecanoyl-sn-glycerol 3-phosphate + Coenzyme A in the cytosol. Tetradecanoyl-CoA(myristoyl)-glycerol-3-phosphate O-acyltransferase, encoded by WP_001021323.1 or (SAG0375_RS120315 and SAG0375_RS117150).
- dTDP-4-dehydro-6-deoxy-alpha-D-glucose(2-) => dTDP-4-dehydro-6-deoxy-L-mannose(2-) in the cytosol. DTDP-4-Dehydrorhamnose 3, 5-Epimerase (EC 5.1.3.13), encoded by SAG0375_RS121410 or WP_000139165.1.
- 24 CDPglycerol + Diglucosyl-1,2 dianteisoheptadecanoylglycerol <=> Anteisoheptadecanoyllipoteichoic acid (n=24), linked, unsubstituted + 24 CMP + 24 proton in the cytosol. anteisoheptadecanoyl-lipoteichoic acid synthesis (n=24), linked, unsubstituted (EC 2.7.8.12), no gene assigned.
- Anteisoheptadecanoyllipoteichoic acid (n=24), linked, unsubstituted + 24 UDPglucose <=> Anteisoheptadecanoyllipoteichoic acid (n=24), linked, glucose substituted + 24 proton + 24 UDP in the cytosol. Anteisoheptadecanoyl-lipoteichoic acid synthesis n=24 linked glucose substituted, no gene assigned.
- Anteisoheptadecanoyllipoteichoic acid (n=24), linked, unsubstituted + 24 D-alanine + 24 ATP => Anteisoheptadecanoyllipoteichoic acid (n=24), linked, D-alanine substituted + 24 AMP + 24 Water + 24 Diphosphate in the cytosol. Anteisoheptadecanoyl-lipoteichoic acid synthesis n=24 unlinked D-alanine substituted, encoded by SAG0375_RS119505.
- Anteisoheptadecanoyllipoteichoic acid (n=24), linked, unsubstituted + 24 UDP-N-acetyl-alpha-D-glucosamine(2-) <=> Anteisoheptadecanoyllipoteichoic acid (n=24), linked, N-acetyl-D-glucosamine + 24 proton + 24 UDP in the cytosol. anteisoheptadecanoyl-lipoteichoic acid synthesis (n=24), linked, N-acetylglucosamine substituted (EC 2.7.8.-), encoded by SAG0375_RS113435.
- 24 D-alanine + 24 ATP + Myristoyllipoteichoic acid (n=24), linked, unsubstituted => 24 AMP + 24 Water + Myristoyllipoteichoic acid (n=24), linked, D-alanine substituted + 24 Diphosphate in the cytosol. Myristoyl-lipoteichoic acid synthesis n=24 unlinked D-alanine substituted, encoded by SAG0375_RS119505.
- 24 D-alanine + 24 ATP + Palmitoyllipoteichoic acid (n=24), linked, unsubstituted => 24 AMP + 24 Water + Palmitoyllipoteichoic acid (n=24), linked, D-alanine substituted + 24 Diphosphate in the cytosol. Palmitoyl-lipoteichoic acid synthesis n=24 unlinked D-alanine substituted, encoded by SAG0375_RS119505.
- Anteisopentadecanoyllipoteichoic acid (n=24), linked, unsubstituted + 24 D-alanine + 24 ATP => Anteisopentadecanoyllipoteichoic acid (n=24), linked, D-alanine substituted + 24 AMP + 24 Water + 24 Diphosphate in the cytosol. Anteisopentadecanoyl-lipoteichoic acid synthesis n=24 unlinked D-alanine substituted, encoded by SAG0375_RS119505.
- 24 D-alanine + 24 ATP + Isotetradecanoyllipoteichoic acid (n=24), linked, unsubstituted => 24 AMP + 24 Water + Isotetradecanoyllipoteichoic acid (n=24), linked, D-alanine substituted + 24 Diphosphate in the cytosol. Isotetradecanoyl-lipoteichoic acid synthesis n=24 unlinked D-alanine substituted, encoded by SAG0375_RS119505.
- 24 D-alanine + 24 ATP + Isopentadecanoyllipoteichoic acid (n=24), linked, unsubstituted => 24 AMP + 24 Water + Isopentadecanoyllipoteichoic acid (n=24), linked, D-alanine substituted + 24 Diphosphate in the cytosol. Isopentadecanoyl-lipoteichoic acid synthesis n=24 unlinked D-alanine substituted, encoded by SAG0375_RS119505.
- 24 D-alanine + 24 ATP + Isohexadecanoyllipoteichoic acid (n=24), linked, unsubstituted => 24 AMP + 24 Water + Isohexadecanoyllipoteichoic acid (n=24), linked, D-alanine substituted + 24 Diphosphate in the cytosol. Isohexadecanoyl-lipoteichoic acid synthesis n=24 unlinked D-alanine substituted, encoded by SAG0375_RS119505.
- Myristoyllipoteichoic acid (n=24), linked, unsubstituted + 24 UDP-N-acetyl-alpha-D-glucosamine(2-) <=> 24 proton + Myristoyllipoteichoic acid (n=24), linked, N-acetyl-D-glucosamine + 24 UDP in the cytosol. myristoyl-lipoteichoic acid synthesis (n=24), linked, N-acetylglucosamine substituted (EC 2.7.8.-), encoded by SAG0375_RS113435.
- Palmitoyllipoteichoic acid (n=24), linked, unsubstituted + 24 UDP-N-acetyl-alpha-D-glucosamine(2-) <=> 24 proton + Palmitoyllipoteichoic acid (n=24), linked, N-acetyl-D-glucosamine + 24 UDP in the cytosol. palmitoyl-lipoteichoic acid synthesis (n=24), linked, N-acetylglucosamine substituted (EC 2.7.8.-), encoded by SAG0375_RS113435.
- Anteisopentadecanoyllipoteichoic acid (n=24), linked, unsubstituted + 24 UDP-N-acetyl-alpha-D-glucosamine(2-) <=> Anteisopentadecanoyllipoteichoic acid (n=24), linked, N-acetyl-D-glucosamine + 24 proton + 24 UDP in the cytosol. anteisopentadecanoyl-lipoteichoic acid synthesis (n=24), linked, N-acetylglucosamine substituted (EC 2.7.8.-), encoded by SAG0375_RS113435.
- Isotetradecanoyllipoteichoic acid (n=24), linked, unsubstituted + 24 UDP-N-acetyl-alpha-D-glucosamine(2-) <=> 24 proton + Isotetradecanoyllipoteichoic acid (n=24), linked, N-acetyl-D-glucosamine + 24 UDP in the cytosol. isotetradecanoyl-lipoteichoic acid synthesis (n=24), linked, N-acetylglucosamine substituted (EC 2.7.8.-), encoded by SAG0375_RS113435.
- Isopentadecanoyllipoteichoic acid (n=24), linked, unsubstituted + 24 UDP-N-acetyl-alpha-D-glucosamine(2-) <=> 24 proton + Isopentadecanoyllipoteichoic acid (n=24), linked, N-acetyl-D-glucosamine + 24 UDP in the cytosol. isopentadecanoyl-lipoteichoic acid synthesis (n=24), linked, N-acetylglucosamine substituted (EC 2.7.8.-), encoded by SAG0375_RS113435.
- Isohexadecanoyllipoteichoic acid (n=24), linked, unsubstituted + 24 UDP-N-acetyl-alpha-D-glucosamine(2-) <=> 24 proton + Isohexadecanoyllipoteichoic acid (n=24), linked, N-acetyl-D-glucosamine + 24 UDP in the cytosol. isohexadecanoyl-lipoteichoic acid synthesis (n=24), linked, N-acetylglucosamine substituted (EC 2.7.8.-), encoded by SAG0375_RS113435.
- proton + Nicotinamide adenine dinucleotide phosphate - reduced + UDP-N-acetyl-3-O-(1-carboxyvinyl)-D-glucosamine => Nicotinamide adenine dinucleotide phosphate + UDP-N-acetylmuramate in the cytosol. UDP-N-acetylenolpyruvoylglucosamine reductase (EC 1.1.1.158), encoded by murB [WP_000598027.1] or SAG0375_RS121080.
- L-alanine + ATP + UDP-N-acetylmuramate => ADP + proton + hydrogenphosphate + UDP-N-acetylmuramoyl-L-alanine in the cytosol. UDP-N-acetylmuramoyl-L-alanine synthetase (EC 6.3.2.8), encoded by SAG0375_RS114135.
- ATP + D-Glutamate + UDP-N-acetylmuramoyl-L-alanine => ADP + proton + hydrogenphosphate + UDP-N-acetylmuramoyl-L-alanyl-D-glutamate in the cytosol. UDP-N-acetylmuramoyl-L-alanyl-D-glutamate synthetase (EC 6.3.2.9), encoded by murD [WP_000849681.1] or SAG0375_RS115235.
- ATP + L-lysine + UDP-N-acetylmuramoyl-L-alanyl-D-glutamate <=> ADP + proton + hydrogenphosphate + UDP-N-acetylmuramoyl-L-alanyl-alpha-D-glutamyl-L-lysine in the cytosol. UDP-N-acetylmuramoyl-L-alanyl-D-glutamate:L-lysine ligase, encoded by SAG0375_RS114515 or QOR44_RS02240 [WP_000412414.1].
- meso-2,6-Diaminoheptanedioate + ATP + UDP-N-acetylmuramoyl-L-alanyl-D-glutamate => ADP + proton + hydrogenphosphate + UDP-N-acetylmuramoyl-L-alanyl-D-gamma-glutamyl-meso-2,6-diaminopimelate in the cytosol. UDP-N-acetylmuramoyl-L-alanyl-D-glutamyl-meso-2,6-diaminopimelate synthetase (EC 6.3.2.13), no gene assigned.
- D-Alanyl-D-alanine + ATP + UDP-N-acetylmuramoyl-L-alanyl-D-gamma-glutamyl-meso-2,6-diaminopimelate => ADP + proton + hydrogenphosphate + UDP-N-acetylmuramoyl-L-alanyl-D-glutamyl-meso-2,6-diaminopimeloyl-D-alanyl-D-alanine in the cytosol. UDP-N-acetylmuramoyl-L-alanyl-D-glutamyl-meso-2,6-diaminopimeloyl-D-alanyl-D-alanine synthetase (EC 6.3.2.15), no gene assigned.
- Farnesyl diphosphate + 8 Isopentenyl diphosphate => 8 Diphosphate + Undecaprenyl diphosphate in the cytosol. Undecaprenyl diphosphate synthase (EC 2.5.1.31), encoded by SAG0375_RS118975.